Biosynthesis of type II polyketide products in Cyanothece sp. (strain PCC 8801)
Subsystem of Path2Models BMID000000141650, a genome-scale metabolic model of Cyanothece sp. (strain PCC 8801). It holds 1 reaction and 2 genes.
The model assigns no subsystems; reactions are grouped by the KEGG pathway of their KEGG reaction, so a group may be only a fragment of its pathway. Arrows are two-way because the pipeline did not curate directions.

reaction | equation | compartment | EC | gene rule | PMID
FMNH2:NAD+ oxidoreductase | 2 H(+) + NADH(2-) + flavin mononucleotide <-> FMNH2 + NAD(+) | intracellular | 1.5.1.-, 1.5.1.29, 1.5.1.39, 1.5.1.41, 1.5.1.42 | MetaCyc_GHLK_104_MONOMER or MetaCyc_GHLK_1684_MONOMER | -

Genes: MetaCyc_GHLK_104_MONOMER, MetaCyc_GHLK_1684_MONOMER